Arginine and proline metabolism in Lacticaseibacillus casei
Subsystem of Lactobacillus casei KL1-Liu (Tjmoutinho/Lactobacillus), a genome-scale metabolic model of Lacticaseibacillus casei. It holds 11 reactions and 8 genes.
The model file names no subsystems; reactions are grouped by the subsystem or pathway that their identifiers have in BiGG, VMH, KEGG or MetaCyc, so a group may be only a fragment of its pathway.

1. ATP:L-glutamate 5-phosphotransferase (rxn00179_c), EC 2.7.2.11
   ATP + L-Glutamate ⇌ ADP + L-Glutamyl 5-phosphate  (cytosol)
   Genes: 1582_._26_._peg_._1546

2. L-glutamate-5-semialdehyde:NADP+ 5-oxidoreductase (phosphorylating) (rxn02373_c), EC 1.2.1.41
   NADPH + H+ + L-Glutamyl 5-phosphate → NADP + Phosphate + L-Glutamate5-semialdehyde  (cytosol)
   Genes: 1582_._26_._peg_._1547

3. L-glutamate 5-semialdehyde dehydratase (spontaneous) (rxn02374_c)
   L-Glutamate5-semialdehyde → H2O + H+ + 1-Pyrroline-5-carboxylate  (cytosol)

4. L-Proline:NADP+ 5-oxidoreductase (rxn00931_c), EC 1.5.1.2
   NADP + L-Proline ⇌ NADPH + 2 H+ + 1-Pyrroline-5-carboxylate  (cytosol)
   Genes: 1582_._26_._peg_._389

5. L-Proline:NAD+ 5-oxidoreductase (rxn00929_c), EC 1.5.1.2
   NAD + L-Proline ⇌ NADH + 2 H+ + 1-Pyrroline-5-carboxylate  (cytosol)
   Genes: 1582_._26_._peg_._389

6. L-Ornithine:2-oxo-acid aminotransferase (rxn00467_c), EC 2.6.1.13
   L-Glutamate + L-Glutamate5-semialdehyde → 2-Oxoglutarate + Ornithine  (cytosol)

7. L-ornithine carboxy-lyase (putrescine-forming) (rxn00470_c), EC 4.1.1.17
   Ornithine + H+ → CO2 + Putrescine  (cytosol)
   Genes: 1582_._26_._peg_._541 or 1582_._26_._peg_._2781

8. L-Arginine:4-aminobutanoate amidinotransferase (rxn01461_c), EC 2.1.4.1
   L-Arginine + GABA ⇌ Ornithine + 4-Guanidinobutanoate  (cytosol)
   Genes: 1582_._26_._peg_._2712

9. gamma-glutamyl-gamma aminobutyric acid dehydrogenase (rxn05127_c), EC 1.2.1.-
   H2O + NADP + gamma-glutamyl-gamma-butyraldehyde → NADPH + 2 H+ + gamma-Glutamyl-GABA  (cytosol)
   Genes: 1582_._26_._peg_._2784

10. 4-aminobutanal:NAD+ 1-oxidoreductase (rxn01851_c), EC 1.2.1.-, 1.2.1.19, 1.2.1.3
   H2O + NAD + 4-Aminobutanal → NADH + 2 H+ + GABA  (cytosol)
   Genes: 1582_._26_._peg_._2784 or 1582_._26_._peg_._1842

11. rxn05126 (rxn05126_c), EC 1.2.1.-
   H2O + NAD + gamma-glutamyl-gamma-butyraldehyde → NADH + 2 H+ + gamma-Glutamyl-GABA  (cytosol)
   Genes: 1582_._26_._peg_._2784

Genes: 1582_._26_._peg_._1546, 1582_._26_._peg_._541, 1582_._26_._peg_._2781, 1582_._26_._peg_._2784, 1582_._26_._peg_._389, 1582_._26_._peg_._2712, 1582_._26_._peg_._1842, 1582_._26_._peg_._1547